SGB_006 (petemeng/metagenomics-best-practices): 5-aminoimidazole ribonucleotide biosynthesis I
Organism: an organism or community that the file does not name
5 reactions and 4 genes.

reaction | equation | compartment | EC | gene rule | PMID
rxn00790_c0: 5-phosphoribosylamine:diphosphate phospho-alpha-D-ribosyltransferase (glutamate-amidating) | H2O + PRPP + L-Glutamine -> PPi + H+ + L-Glutamate + 5-Phosphoribosylamine | cytosol | 2.4.2.14 | SGB_006__k141_57935_3 | -
rxn02895_c0: 5-Phospho-D-ribosylamine:glycine ligase (ADP-forming) | ATP + Glycine + 5-Phosphoribosylamine -> Phosphate + H+ + ADP + GAR | cytosol | 6.3.4.13 | SGB_006__k141_20815_4 | -
rxn03004_c0: 10-Formyltetrahydrofolate:5'-phosphoribosylglycinamide formyltransferase | 10-Formyltetrahydrofolate + GAR <-> H+ + Tetrahydrofolate + N-Formyl-GAR | cytosol | 2.1.2.2 | SGB_006__k141_48179_5 | -
rxn03084_c0: 5'-Phosphoribosylformylglycinamide:L-glutamine amido-ligase (ADP-forming) | H2O + ATP + L-Glutamine + N-Formyl-GAR -> Phosphate + H+ + ADP + L-Glutamate + 5'-Phosphoribosylformylglycinamidine | cytosol | 6.3.5.3 | - | -
rxn02937_c0: 2-(Formamido)-N1-(5-phosphoribosyl)acetamidine cyclo-ligase (ADP-forming) | ATP + 5'-Phosphoribosylformylglycinamidine -> Phosphate + H+ + ADP + AIR | cytosol | 6.3.3.1 | SGB_006__k141_48179_6 | -

Genes: SGB_006__k141_57935_3, SGB_006__k141_20815_4, SGB_006__k141_48179_6, SGB_006__k141_48179_5